AGORA2 Bacteroides finegoldii DSM 17565: Biotin metabolism
Organism: Bacteroides finegoldii DSM 17565
17 reactions and 8 genes.

- L-alanine + H+ + Pimeloyl-CoA ⇌ 8-Amino-7-oxononanoate + CO2 + CoA in the cytosol. 8-amino-7-oxononanoate synthase (EC 2.3.1.47), no gene assigned. MetaNetX MNXR733.
- 8-Amino-7-oxononanoate + S-Adenosyl-L-methionine ⇌ S-Adenosyl-4-methylthio-2-oxobutanoate + 7,8-Diaminononanoate in the cytosol. adenosylmethionine-8-amino-7-oxononanoate transaminase (EC 2.6.1.62), encoded by 483215.6.3856.peg. MetaNetX MNXR700.
- ATP + CO2 + 7,8-Diaminononanoate → ADP + Dethiobiotin + 3 H+ + phosphate in the cytosol. dethiobiotin synthase (EC 6.3.3.3), encoded by 483215.6.3860.peg. MetaNetX MNXR1455.
- S-Adenosyl-L-methionine + Dethiobiotin + Sulfur → Biotin + 5-Deoxyadenosine + H+ + L-methionine in the cytosol. Biotin synthase (EC 2.8.1.6), encoded by 483215.6.3856.peg. MetaNetX MNXR81823.
- L-alanine + H+ + Pimeloyl-ACP ⇌ 8-Amino-7-oxononanoate + acyl carrier protein + CO2 in the cytosol. 8-amino-7-oxononanoate synthase (pimeloyl-ACP) (EC 2.3.1.47), encoded by 483215.6.peg.2121 or 483215.6.peg.3857.
- Biotinyl-5-AMP + Diphosphate → ATP + Biotin + H+ in the cytosol. biotin-[acetyl-CoA-carboxylase] ligase, irreversible (EC 6.2.1.11, 6.3.4.9, 6.3.4.10, 6.3.4.11, 6.3.4.15), encoded by 483215.6.peg.3916. MetaNetX MNXR934.
- Holocarboxylase (biotin covalent bound to Lys residue of apoC) + ATP + Bicarbonate → ADP + Carboxybiotin-carboxyl-carrier protein + H+ + phosphate in the cytosol. biotin-carboxyl-carrier-protein:carbon-dioxide ligase (ADP-forming), encoded by 483215.6.peg.1394 and 483215.6.peg.1395 and 483215.6.peg.3916.
- S-Adenosyl-L-methionine + Malonyl-CoA → S-Adenosyl-L-homocysteine + Malonyl-CoA methyl ester in the cytosol. Malonyl-CoA methyltransferase BioC (EC 2.1.1.197), no gene assigned.
- H+ + Malonyl-[acyl-carrier protein] + Malonyl-CoA methyl ester → 3-ketoglutaryl-ACP methyl ester + CO2 + CoA in the cytosol. Malonyl-CoA condensation catalyzed by FabH, no gene assigned.
- 3-ketoglutaryl-ACP methyl ester + H+ + NADPH → 3-hydroxyglutaryl-ACP methyl ester + NADP+ in the cytosol. 3-ketoacyl-ACP-reductase (FabG), no gene assigned.
- 3-hydroxyglutaryl-ACP methyl ester → Enoylglutaryl-ACP methyl ester + H2O in the cytosol. 3-hydroxyacyl-ACP-dehydratase (FabZ), no gene assigned.
- Enoylglutaryl-ACP methyl ester + H+ + NADPH → Glutaryl-ACP methyl ester + NADP+ in the cytosol. Enoyl-ACP-reductase (FabI), no gene assigned.
- Glutaryl-ACP methyl ester + H+ + Malonyl-[acyl-carrier protein] → 3-ketopimeloyl-ACP methyl ester + acyl carrier protein + CO2 in the cytosol. Glutaryl-ACP condensation catalyzed by FabB or FabF, no gene assigned.
- 3-ketopimeloyl-ACP methyl ester + H+ + NADPH → 3-hydroxypimeloyl-ACP methyl ester + NADP+ in the cytosol. 3-ketoacyl-ACP-reductase (FabG), no gene assigned.
- 3-hydroxypimeloyl-ACP methyl ester → Enoylpimeloyl-ACP methyl ester + H2O in the cytosol. 3-hydroxyacyl-ACP-dehydratase (FabZ), no gene assigned.
- Enoylpimeloyl-ACP methyl ester + H+ + NADPH → NADP+ + Pimeloyl-ACP methyl ester in the cytosol. Enoyl-ACP-reductase (FabI), no gene assigned.
- H2O + Pimeloyl-ACP methyl ester → H+ + methanol + Pimeloyl-ACP in the cytosol. Cleavage of ester from pimeloyl-ACP methyl ester (BioH) (EC 3.1.1.85), encoded by 483215.6.3858_7.peg.

Genes: 483215.6.3856.peg, 483215.6.peg.2121, 483215.6.peg.3857, 483215.6.peg.3916, 483215.6.peg.1394, 483215.6.peg.1395, 483215.6.3860.peg, 483215.6.3858_7.peg